Model Exported from COBRA Toolbox (emilpaulitz/PCM): Fructose and mannose metabolism
Organism: an organism or community that the file does not name
9 reactions and 5 genes.

- Glyceraldehyde 3-phosphate <=> glycerone phosphate in the chloroplast. D-glyceraldehyde-3-phosphate aldose-ketose-isomerase (EC 5.3.1.1), encoded by ATTaz_0_2G21080. Rhea 18585, 18586; KEGG R01015; MetaNetX MNXR146574.
- Adenosine 5-triphosphate + H+, proton + D-Fructose => Adenosine 5-diphosphate + D-Fructose 6-phosphate in the chloroplast. ATP:D-fructose 6-phosphotransferase (EC 2.7.1.1, 2.7.1.4), encoded by At1g66430. Rhea 16125, 16126; KEGG R00760; MetaNetX MNXR106668.
- Adenosine 5-triphosphate + H+, proton + D-Fructose 6-phosphate => Adenosine 5-diphosphate + Fructose 1,6-bisphosphate in the chloroplast. ATP:D-fructose-6-phosphate 1-phosphotransferase (EC 2.7.1.11), encoded by ATTaz_0_2G22220 or ATTaz_0_5G60010. Rhea 16109, 16110; KEGG R00756; MetaNetX MNXR145952.
- 2 H+, proton + D-Mannose 6-phosphate <=> D-Fructose 6-phosphate in the chloroplast. D-mannose-6-phosphate aldose-ketose-isomerase (EC 5.3.1.8), no gene assigned. Rhea 12356, 12357; MetaNetX MNXR191977. Evidence and GPR from Uniprot or BRENDA
- 2 H+, proton + D-Mannose 6-phosphate <=> D-Mannose 1-phosphate in the chloroplast. D-mannose 6-phosphate 1,6-phosphomutase (EC 5.4.2.8), no gene assigned. Rhea 11140, 11141; KEGG R01818; MetaNetX MNXR145703. Evidence and GPR from Uniprot or BRENDA
- Guanosine triphosphate + H+, proton + D-Mannose 1-phosphate => Diphosphate, Pyrophosphate + GDP-mannose in the chloroplast. GTP:alpha-D-mannose-1-phosphate guanylyltransferase (EC 2.7.7.13), no gene assigned. Rhea 15229, 15230; KEGG R00885; MetaNetX MNXR145509. Imported from aragem model, gpr from Uniprot
- GDP-mannose => H2O, water + GDP-4-dehydro-6-deoxy-D-mannose in the chloroplast. GDP-alpha-D-mannose 4,6-hydro-lyase (GDP-4-dehydro-alpha-D-rhamnose-forming); (EC 4.2.1.47), encoded by At5g66280. Rhea 23820, 23821; KEGG R00888; MetaNetX MNXR189638. Evidence and GPR from Uniprot or BRENDA
- NADPH + H+, proton + GDP-4-dehydro-6-deoxy-D-mannose => NADP+ + GDP-L-fucose in the chloroplast. GDP-L-fucose:NADP+ 4-oxidoreductase (3,5-epimerizing) (EC 1.1.1.271), no gene assigned. Rhea 18885, 18886; KEGG R05692; MetaNetX MNXR198692. Imported from aragem model, gpr from Uniprot
- Guanosine diphosphate + H+, proton + D-Mannose 1-phosphate => Orthophosphate + GDP-mannose in the chloroplast. GDP:D-mannose-1-phosphate guanylyltransferase (EC 2.7.7.22), no gene assigned. Rhea 12905, 12906; KEGG R00883; MetaNetX MNXR145513. Evidence and GPR from Uniprot or BRENDA